BIFIDOSHUNT2 in an organism or community that the file does not name
Subsystem of Cecum.out.p_ctg.gfa.seq.fa.len.linear.fa.bin.852 (ParkinsonLab/ChickenGIT_modeling), a genome-scale metabolic model of an organism or community that the file does not name. It holds 7 reactions and 5 genes.

- D-glucose-6-phosphate <=> D-fructose-6-phosphate in the cytosol. D-glucose-6-phosphate aldose-ketose-isomerase (EC 5.3.1.9), encoded by sequence_2_287094_285955 or sequence_5_150114_148786. KEGG R00771; MetaNetX MNXR106678.
- beta-D-Glucose 6-phosphate <=> D-fructose-6-phosphate in the cytosol. beta-D-Glucose 6-phosphate ketol-isomerase (EC 5.3.1.9), encoded by sequence_2_287094_285955 or sequence_5_150114_148786.
- ATP + 3-Phosphoglycerate <=> ADP + 1,3-Bisphospho-D-glycerate in the cytosol. ATP:3-phospho-D-glycerate 1-phosphotransferase (EC 2.7.2.3), encoded by sequence_1_42862_43800. KEGG R01512; MetaNetX MNXR102538.
- Phosphate + NAD + Glyceraldehyde3-phosphate <=> H+ + NADH + 1,3-Bisphospho-D-glycerate in the cytosol. D-Glyceraldehyde-3-phosphate:NAD+ oxidoreductase(phosphorylating) (EC 1.2.1.12), encoded by sequence_3_48655_49680. KEGG R01061; MetaNetX MNXR100040.
- Phosphate + D-Xylulose5-phosphate => H2O + Glyceraldehyde3-phosphate + Acetylphosphate in the cytosol. D-Xylulose 5-phosphate D-glyceraldehyde-3-phosphate-lyase (adding phosphate; acetyl-phosphate-forming) (EC 4.1.2.9), encoded by sequence_7_171535_169202. KEGG R01621; MetaNetX MNXR107093.
- D-glucose-6-phosphate <=> beta-D-Glucose 6-phosphate in the cytosol. alpha-D-Glucose 6-phosphate ketol-isomerase (EC 5.3.1.9), encoded by sequence_2_287094_285955 or sequence_5_150114_148786.
- 6-O-phosphonato-alpha-D-glucopyranose <=> 6-O-phosphonato-beta-D-fructofuranose in the cytosol. alpha-D-Glucose 6-phosphate ketol-isomerase (EC 5.3.1.9), encoded by sequence_2_287094_285955 or sequence_5_150114_148786.